One subsystem of HS (PaulineGHG/aucomana), a genome-scale metabolic model of an organism or community that the file does not name: 3 reactions and 2 genes.

reaction | equation | compartment | EC | gene rule | PMID
L-threonine 3-dehydrogenase | L-threonine + NAD+ → L-2-amino-3-oxobutanoate + NADH + H+ | cytosol | - | EcHS_A3828 | -
L-2-amino-3-oxobutanoate decarboxylation (spontaneous) | L-2-amino-3-oxobutanoate + H+ → CO2 + aminoacetone | cytosol | - | - | -
Aminoacetone:oxygen oxidoreductase(deaminating)(flavin-containing) | aminoacetone + H2O + dioxygen → methylglyoxal + ammonium + hydrogen peroxide | cytosol | - | EcHS_A1473 | -

Genes: EcHS_A1473, EcHS_A3828

Subsystem: L-threonine degradation III (to methylglyoxal)